# Pyruvate metabolism - Janthinobacterium sp. Marseille
KEGG pathway mms00620
Organism: Janthinobacterium sp. Marseille (Prokaryotes > Bacteria > Betaproteobacteria > Janthinobacterium)
Derived from the reference map by orthology, which does not show that the pathway is active here.
Only part of this genome's gene assignments is listed here.
Class: Metabolism > Carbohydrate metabolism

Pyruvate oxidation, pyruvate => acetyl-CoA (module M00307, complete in this genome)
Step 1: Pyruvate + Thiamin diphosphate => 2-(alpha-Hydroxyethyl)thiamine diphosphate. Pyruvate + Thiamin diphosphate <=> 2-(alpha-Hydroxyethyl)thiamine diphosphate + CO2 (R00014, EC 1.2.4.1). Catalysed by pyruvate dehydrogenase E1 component: aceE1 (mma_0673), aceE2 (mma_1883).
Step 2: 2-(alpha-Hydroxyethyl)thiamine diphosphate + Enzyme N6-(lipoyl)lysine <=> [Dihydrolipoyllysine-residue acetyltransferase] S-acetyldihydrolipoyllysine + Thiamin diphosphate (R03270, EC 1.2.4.1). Catalysed by pyruvate dehydrogenase E1 component: aceE1, aceE2.
Step 3: [Dihydrolipoyllysine-residue acetyltransferase] S-acetyldihydrolipoyllysine <=> Acetyl-CoA + Enzyme N6-(dihydrolipoyl)lysine. Acetyl-CoA + Enzyme N6-(dihydrolipoyl)lysine <=> CoA + [Dihydrolipoyllysine-residue acetyltransferase] S-acetyldihydrolipoyllysine (R02569, EC 2.3.1.12). Catalysed by pyruvate dehydrogenase E2 component (dihydrolipoyllysine-residue acetyltransferase): aceF (mma_0674).
  Alternative to steps 1-3: Pyruvate => Acetyl-CoA. Pyruvate + CoA + NAD+ <=> Acetyl-CoA + CO2 + NADH + H+ (R00209, EC 1.2.1.104). Catalysed by pyruvate dehydrogenase E1 component: aceE1, aceE2; dihydrolipoyl dehydrogenase: lpdA (mma_0676), pdhD1 (mma_1514), pdhD2 (mma_3575); pyruvate dehydrogenase E2 component (dihydrolipoyllysine-residue acetyltransferase): aceF.
Step 4: Enzyme N6-(dihydrolipoyl)lysine <=> Enzyme N6-(lipoyl)lysine. Enzyme N6-(dihydrolipoyl)lysine + NAD+ <=> Enzyme N6-(lipoyl)lysine + NADH + H+ (R07618, EC 1.8.1.4). Catalysed by dihydrolipoyl dehydrogenase: lpdA, pdhD1, pdhD2.

CAM (Crassulacean acid metabolism), dark (module M00168, complete in this genome)
Step 1: Phosphoenolpyruvate + CO2 => Oxaloacetate. Orthophosphate + Oxaloacetate <=> H2O + Phosphoenolpyruvate + CO2 (R00345, EC 4.1.1.31). Catalysed by phosphoenolpyruvate carboxylase: ppc (mma_1141).
Step 2: Oxaloacetate <=> (S)-Malate. (S)-Malate + NAD+ <=> Oxaloacetate + NADH + H+ (R00342, EC 1.1.1.37). Catalysed by malate dehydrogenase: mdh (mma_1504).

Further reactions
  (S)-Malate <=> Pyruvate + CO2. (S)-Malate + NADP+ <=> Pyruvate + CO2 + NADPH + H+ (R00216, EC 1.1.1.40). Catalysed by malate dehydrogenase (oxaloacetate-decarboxylating)(NADP+): maeB (mma_0611).
  Pyruvate <=> Phosphoenolpyruvate. ATP + Pyruvate + H2O <=> AMP + Phosphoenolpyruvate + Orthophosphate (R00199, EC 2.7.9.2). Catalysed by pyruvate, water dikinase: ppsA (mma_2041).
  Phosphoenolpyruvate => Pyruvate. ATP + Pyruvate <=> ADP + Phosphoenolpyruvate (R00200, EC 2.7.1.40). Catalysed by pyruvate kinase: pyk (mma_0383).
  Acetate <=> Acetyl adenylate. ATP + Acetate <=> Diphosphate + Acetyl adenylate (R00316, EC 6.2.1.1). Catalysed by acetyl-CoA synthetase: acs (mma_0882).
  Acetyl adenylate <=> Acetyl-CoA. Acetyl adenylate + CoA <=> AMP + Acetyl-CoA (R00236, EC 6.2.1.1). Catalysed by acetyl-CoA synthetase: acs.
  Acetyl-CoA => Acetoacetyl-CoA. 2 Acetyl-CoA <=> CoA + Acetoacetyl-CoA (R00238, EC 2.3.1.9). Catalysed by acetyl-CoA C-acetyltransferase: atoB (mma_0555).
  Acetyl-CoA => (S)-Malate. (S)-Malate + CoA <=> Acetyl-CoA + H2O + Glyoxylate (R00472, EC 2.3.3.9). Catalysed by malate synthase: aceB (mma_1942).
  Acetyl-CoA => Malonyl-CoA. ATP + Acetyl-CoA + HCO3- <=> ADP + Orthophosphate + Malonyl-CoA (R00742, EC 6.4.1.2). Catalysed by acetyl-CoA carboxylase, biotin carboxylase subunit: accC (mma_2972); acetyl-CoA carboxylase carboxyl transferase subunit alpha: accA (mma_2106); acetyl-CoA carboxylase carboxyl transferase subunit beta: accD (mma_2162); acetyl-CoA carboxylase biotin carboxyl carrier protein: fabE (mma_2971).
  Acetyl-CoA => alpha-Isopropylmalate. alpha-Isopropylmalate + CoA <=> Acetyl-CoA + 3-Methyl-2-oxobutanoic acid + H2O (R01213, EC 2.3.3.13). Catalysed by 2-isopropylmalate synthase: leuA2 (mma_1198), leuA1 (mma_2145).
  Phosphoenolpyruvate => Pyruvate. Nucleoside triphosphate + Pyruvate <=> NDP + Phosphoenolpyruvate (R02320, EC 2.7.1.40). Catalysed by pyruvate kinase: pyk.
  (S)-Malate <=> Fumarate. (S)-Malate <=> Fumarate + H2O (R01082, EC 4.2.1.2). Catalysed by fumarate hydratase, class I: fumB (mma_0880); fumarate hydratase, class II: fumC (mma_2613).
  (S)-Malate <=> Oxaloacetate. (S)-Malate + FAD <=> Oxaloacetate + FADH2 (R01257, EC 1.1.5.4). Catalysed by malate dehydrogenase (quinone): mqo (mma_1695).
  (S)-Lactate => Pyruvate. (S)-Lactate + 2 Ferricytochrome c <=> Pyruvate + 2 Ferrocytochrome c + 2 H+ (R00196, EC 1.1.2.3). Catalysed by L-lactate dehydrogenase (cytochrome): lldD (mma_1588).
  Ethanol <=> Acetaldehyde. Ethanol + NADP+ <=> Acetaldehyde + NADPH + H+ (R00746, EC 1.1.1.2). Catalysed by alcohol dehydrogenase (NADP+): adh (mma_1872).
  Ethanol <=> Acetaldehyde. Ethanol + NAD+ <=> Acetaldehyde + NADH + H+ (R00754, EC 1.1.1.1). Catalysed by S-(hydroxymethyl)glutathione dehydrogenase / alcohol dehydrogenase: adhC (mma_0221), adhI (mma_1172).
  (R)-S-Lactoylglutathione => (R)-Lactate. (R)-S-Lactoylglutathione + H2O <=> Glutathione + (R)-Lactate (R01736, EC 3.1.2.6). Catalysed by hydroxyacylglutathione hydrolase: gloB (mma_1210).
  (R)-S-Lactoylglutathione <=> Methylglyoxal. (R)-S-Lactoylglutathione <=> Glutathione + Methylglyoxal (R02530, EC 4.4.1.5). Catalysed by lactoylglutathione lyase: gloA1 (mma_0421).

Other genes on the map
  mma_0721: glyoxylate/hydroxypyruvate/2-ketogluconate reductase [K00090; EC 1.1.1.79, 1.1.1.81, 1.1.1.215]

Modules complete in this genome
  CAM (Crassulacean acid metabolism), dark (M00168)
  Pyruvate oxidation, pyruvate => acetyl-CoA (M00307)
